One subsystem of Gut microbiome atlas model msp_0023, a genome-scale metabolic model of Bacteroides caccae (metagenomic species pangenome msp_0023): 16 reactions.
The model file names no subsystems; reactions are grouped by the subsystem or pathway that their identifiers have in BiGG, VMH, KEGG or MetaCyc, so a group may be only a fragment of its pathway.

1. 5,6,7,8-Tetrahydrofolate:NAD+ oxidoreductase, EC 1.5.1.3
   NADH + H+ + Dihydrofolate => NAD + Tetrahydrofolate  (cytosol)

2. Formate:tetrahydrofolate ligase (ADP-forming), EC 3.5.4.9, 6.3.4.3
   ATP + Formate + Tetrahydrofolate => ADP + Phosphate + 10-Formyltetrahydrofolate  (cytosol)

3. 5,10-Methenyltetrahydrofolate 5-hydrolase(decyclizing), EC 3.5.4.9, 6.3.4.3
   H2O + 5-10-Methenyltetrahydrofolate <=> H+ + 10-Formyltetrahydrofolate  (cytosol)

4. 10-Formyltetrahydrofolate:L-methionyl-tRNA N-formyltransferase, EC 2.1.2.9
   10-Formyltetrahydrofolate + L-Methionyl-tRNA => H+ + Tetrahydrofolate + N-Formylmethionyl-tRNA  (cytosol)

5. dihydrofolate reductase, EC 1.5.1.3
   2 NADP + Tetrahydrofolate => 2 NADPH + 2 H+ + Folate  (cytosol)

6. 5,6,7,8-Tetrahydrofolate:NAD+ oxidoreductase, EC 1.5.1.3
   2 NAD + Tetrahydrofolate <=> 2 NADH + 2 H+ + Folate  (cytosol)

7. 5,6,7,8-Tetrahydrofolate:NADP+ oxidoreductase, EC 1.5.1.3
   NADPH + H+ + Dihydrofolate => NADP + Tetrahydrofolate  (cytosol)

8. 5,10-methylenetetrahydrofolate:NADP+ oxidoreductase, EC 1.5.1.5
   NADP + 5-10-Methylenetetrahydrofolate <=> NADPH + 5-10-Methenyltetrahydrofolate  (cytosol)

9. S-Aminomethyldihydrolipoylprotein:(6S)-tetrahydrofolate, EC 2.1.2.10
   H2O + 5-10-Methenyltetrahydrofolate <=> H+ + 5-Formyltetrahydrofolate  (cytosol)

10. 5-Formyltetrahydrofolate cyclo-ligase (ADP-forming), EC 6.3.3.2
   ATP + 5-Formyltetrahydrofolate => ADP + Phosphate + 5-10-Methenyltetrahydrofolate  (cytosol)

11. rxn03005, EC 2.1.2.2
   H2O + 5-10-Methenyltetrahydrofolate + GAR => 2 H+ + Tetrahydrofolate + N-Formyl-GAR  (cytosol)

12. 5-methyltetrahydrofolate:NADP+ oxidoreductase, EC 1.5.1.20, 1.7.99.5
   NADPH + H+ + 5-10-Methylenetetrahydrofolate => NADP + 5-Methyltetrahydrofolate  (cytosol)

13. Dihydrofolate:NAD+ oxidoreductase, EC 1.5.1.3
   NAD + Dihydrofolate => NADH + H+ + Folate  (cytosol)

14. Dihydrofolate:NADP+ oxidoreductase, EC 1.5.1.3
   NADP + Dihydrofolate => NADPH + H+ + Folate  (cytosol)

15. 5-Formiminotetrahydrofolate ammonia-lyase (cyclizing), EC 4.3.1.4
   2 H+ + 5-Formiminotetrahydrofolate => NH3 + 5-10-Methenyltetrahydrofolate  (cytosol)

16. 5-methyltetrahydrofolate:NAD+ oxidoreductase, EC 1.5.1.20
   NADH + H+ + 5-10-Methylenetetrahydrofolate => NAD + 5-Methyltetrahydrofolate  (cytosol)

Subsystem: One carbon pool by folate